One subsystem of KBase model GCF_001318345.1, a genome-scale metabolic model of Bacteroides cellulosilyticus: 3 reactions and 4 genes.
The model file names no subsystems; reactions are grouped by the subsystem or pathway that their identifiers have in BiGG, VMH, KEGG or MetaCyc, so a group may be only a fragment of its pathway.

1. 6-Carboxyhexanoyl-CoA:L-alanine C-carboxyhexanoyltransferase (decarboxylating), EC 2.3.1.47
   L-Alanine + H+ + Pimeloyl-CoA → CoA + CO2 + 8-Amino-7-oxononanoate  (cytosol)
   Genes: BcellWH2_RS26110 and BcellWH2_RS25130

2. S-Adenosyl-L-methionine:8-amino-7-oxononanoate aminotransferase, EC 2.6.1.62
   S-Adenosyl-L-methionine + 8-Amino-7-oxononanoate ⇌ 7-8-Diaminononanoate + S-Adenosyl-4-methylthio-2-oxobutanoate  (cytosol)
   Genes: BcellWH2_RS25135

3. 7,8-Diaminononanoate:carbon-dioxide cyclo-ligase, EC 6.3.3.3
   ATP + CO2 + 7-8-Diaminononanoate → ADP + Phosphate + 3 H+ + Dethiobiotin  (cytosol)
   Genes: BcellWH2_RS25115

Subsystem: Biotin metabolism